One subsystem of NP_bin_1_pep (JianfengLiu1/Biohydrogen_GEMs_iMeta), a genome-scale metabolic model of an organism or community that the file does not name: 64 reactions and 46 genes.
The model file names no subsystems; reactions are grouped by the subsystem or pathway that their identifiers have in BiGG, VMH, KEGG or MetaCyc, so a group may be only a fragment of its pathway.

- N-acetylmuramate 6-phosphate + H2O → N-Acetyl-D-glucosamine 6-phosphate + D-Lactate in the cytosol. N-acetylmuramate 6-phosphate hydrolase (EC 4.2.1.126), encoded by NP_bin_1_GM000135.
- D-Altronate → 2-Dehydro-3-deoxy-D-gluconate + H2O in the cytosol. Altronate hydrolase (EC 4.2.1.7), no gene assigned.
- 2-Dehydro-3-deoxy-D-gluconate + ATP → 2-Dehydro-3-deoxy-D-gluconate 6-phosphate + ADP + H+ in the cytosol. 2-dehydro-3-deoxygluconokinase (EC 2.7.1.178, 2.7.1.45), encoded by NP_bin_1_GM000129.
- L-Arabinose ⇌ L-Ribulose in the cytosol. L-arabinose isomerase (EC 5.3.1.4, 5.3.1.5), encoded by NP_bin_1_GM000749.
- ATP + L-Ribulose → ADP + H+ + L-Ribulose 5-phosphate in the cytosol. L-ribulokinase (L-ribulose) (EC 2.7.1.16), encoded by NP_bin_1_GM000748.
- L-Ribulose 5-phosphate ⇌ D-Xylulose 5-phosphate in the cytosol. L-ribulose-phosphate 4-epimerase (EC 5.1.3.4), encoded by NP_bin_1_GM000750 or NP_bin_1_GM001294.
- D-tartrate → H2O + Oxaloacetate in the cytosol. D(-)-tartrate dehydratase (EC 4.2.1.81), encoded by NP_bin_1_GM001584.
- D-Fructose 1-phosphate + H2O → D-Fructose + Phosphate in the cytosol. D-fructose 1-phosphate phosphatase, encoded by NP_bin_1_GM001528.
- D-Glucose ⇌ D-Fructose in the cytosol. Xylose isomerase (EC 5.3.1.5), encoded by NP_bin_1_GM000811.
- D-Glucosamine 6-phosphate + H2O → D-Fructose 6-phosphate + Ammonium in the cytosol. Glucosamine-6-phosphate deaminase (EC 3.5.99.6), encoded by NP_bin_1_GM000817 or NP_bin_1_GM000818.
- D-Fructose 6-phosphate + H2O → D-Fructose + Phosphate in the cytosol. D-fructose 6-phosphate phosphatase, encoded by NP_bin_1_GM001528.
- D-Mannitol 1-phosphate + NAD+ ⇌ D-Fructose 6-phosphate + H+ + NADH in the cytosol. Mannitol-1-phosphate 5-dehydrogenase (EC 1.1.1.17), encoded by NP_bin_1_GM000299 or NP_bin_1_GM001687.
- D-Mannose 6-phosphate ⇌ D-Fructose 6-phosphate in the cytosol. Mannose-6-phosphate isomerase (EC 5.3.1.8), encoded by NP_bin_1_GM000937.
- NAD+ + D-Sorbitol 6-phosphate ⇌ D-Fructose 6-phosphate + H+ + NADH in the cytosol. Sorbitol-6-phosphate dehydrogenase (EC 1.1.1.140), encoded by NP_bin_1_GM001238.
- D-Galacturonate ⇌ D-Tagaturonate in the cytosol. Glucuronate isomerase (D-galacturonate) (EC 5.3.1.12), encoded by NP_bin_1_GM000127 or NP_bin_1_GM000128.
- D-Altronate + NAD+ ⇌ H+ + NADH + D-Tagaturonate in the cytosol. Tagaturonate reductase (EC 1.1.1.58), no gene assigned.
- H+ + Hydroxypyruvate + NADH → (R)-Glycerate + NAD+ in the cytosol. Hydroxypyruvate reductase (NADH) (EC 1.1.1.26, 1.1.1.29, 1.1.1.81), encoded by NP_bin_1_GM001154 or NP_bin_1_GM001620.
- H2O + Lactose → D-Galactose + D-Glucose in the cytosol. B-galactosidase (EC 3.2.1.108, 3.2.1.23), encoded by NP_bin_1_GM000712 or NP_bin_1_GM001476.
- ATP + D-Galactose ⇌ ADP + Alpha-D-Galactose 1-phosphate + H+ in the cytosol. Galactokinase (EC 2.7.1.6), encoded by NP_bin_1_GM001082.
- Alpha-D-Galactose 1-phosphate + UDPglucose ⇌ D-Glucose 1-phosphate + UDPgalactose in the cytosol. UDPglucose--hexose-1-phosphate uridylyltransferase (EC 2.7.7.12), no gene assigned.
- D-Glucose 1-phosphate ⇌ D-Glucose 6-phosphate in the cytosol. Phosphoglucomutase (EC 5.4.2.2, 5.4.2.5, 5.4.2.8), encoded by NP_bin_1_GM000992.
- UDPglucose ⇌ UDPgalactose in the cytosol. UDPglucose 4-epimerase (EC 5.1.3.2), encoded by NP_bin_1_GM000606.
- H2O + Lactose → D-Galactose + D-Glucose in the periplasm. B-galactosidase (EC 3.2.1.108, 3.2.1.23), encoded by NP_bin_1_GM001134.
- L-Lyxose → L-Xylulose in the cytosol. Lyxose isomerase (EC 5.3.1.-), encoded by NP_bin_1_GM001005.
- ATP + L-Xylulose → ADP + H+ + L-Xylulose 5-phosphate in the cytosol. L-xylulokinase (EC 2.7.1.53), encoded by NP_bin_1_GM000748.
- L-Xylulose 5-phosphate → L-Ribulose 5-phosphate in the cytosol. L-xylulose 5-phosphate 3-epimerase (EC 5.-.-.-, 5.1.3.22), no gene assigned.
- Trehalose ⇌ Maltose in the cytosol. Maltose trehalose isomerase (EC 5.4.99.16), encoded by NP_bin_1_GM001466 or NP_bin_1_GM001467.
- Maltose + Maltotriose → D-Glucose + Maltotetraose in the cytosol. Amylomaltase (maltotriose) (EC 2.4.1.25), encoded by NP_bin_1_GM001611.
- Maltose + Maltotetraose → D-Glucose + Maltopentaose in the cytosol. Amylomaltase (maltotetraose) (EC 2.4.1.25), encoded by NP_bin_1_GM001611.
- Maltose + Maltopentaose → D-Glucose + Maltohexaose in the cytosol. Amylomaltase (maltopentaose) (EC 2.4.1.25), encoded by NP_bin_1_GM001611.
- Maltose + Maltohexaose → D-Glucose + Maltoheptaose in the cytosol. Amylomaltase (maltohexaose) (EC 2.4.1.25), encoded by NP_bin_1_GM001611.
- H2O + Maltoheptaose → D-Glucose + Maltohexaose in the cytosol. Maltodextrin glucosidase (maltoheptaose) (EC 3.2.1.20), encoded by NP_bin_1_GM000211.
- H2O + Maltohexaose → D-Glucose + Maltopentaose in the cytosol. Maltodextrin glucosidase (maltohexaose) (EC 3.2.1.20), encoded by NP_bin_1_GM000211.
- H2O + Maltopentaose → D-Glucose + Maltotetraose in the cytosol. Maltodextrin glucosidase (maltopentaose) (EC 3.2.1.20, 3.2.1.74), encoded by NP_bin_1_GM000211.
- H2O + Maltotetraose → D-Glucose + Maltotriose in the cytosol. Maltodextrin glucosidase (maltotetraose), encoded by NP_bin_1_GM000211.
- H2O + Maltotriose → D-Glucose + Maltose in the cytosol. Maltodextrin glucosidase (maltotriose) (EC 3.2.1.20), encoded by NP_bin_1_GM000211.
- 3-Methylbutanoic acid + Succinyl-CoA ⇌ Isovaleryl-CoA + Succinate in the cytosol. 3-oxoacid CoA-transferase (Succinyl-CoA: 3-methylbutanoate), encoded by NP_bin_1_GM000361.
- D-Mannose 1-phosphate ⇌ D-Mannose 6-phosphate in the cytosol. Phosphomannomutase (EC 5.4.2.8), encoded by NP_bin_1_GM000394 or NP_bin_1_GM000663 or NP_bin_1_GM000992.
- Alpha-D-Ribose 1-phosphate ⇌ Alpha-D-Ribose 5-phosphate in the cytosol. Phosphopentomutase (EC 5.4.2.2, 5.4.2.7), encoded by NP_bin_1_GM000992.
- H2O + Alpha-D-Ribose 5-phosphate → Phosphate + D-Ribose in the cytosol. Ribose 5-phosphate phosphatase, encoded by NP_bin_1_GM001528 or NP_bin_1_GM001555.
- ATP + D-Ribose → ADP + H+ + Alpha-D-Ribose 5-phosphate in the cytosol. Ribokinase (EC 2.7.1.15), encoded by NP_bin_1_GM001601.
- 2-Deoxy-D-ribose 1-phosphate ⇌ 2-Deoxy-D-ribose 5-phosphate in the cytosol. Phosphopentomutase 2 (deoxyribose) (EC 5.4.2.7), no gene assigned.
- 2-Deoxy-D-ribose 5-phosphate → Acetaldehyde + Glyceraldehyde 3-phosphate in the cytosol. Deoxyribose-phosphate aldolase (EC 4.1.2.4), encoded by NP_bin_1_GM001151.
- Acetaldehyde + H2O + NAD+ → Acetate + 2 H+ + NADH in the cytosol. Aldehyde dehydrogenase (acetaldehyde, NAD) (EC 1.2.1.3, 1.2.1.5), encoded by NP_bin_1_GM001129.
- L-Rhamnose ⇌ L-Rhamnulose in the cytosol. L-rhamnose isomerase (EC 5.3.1.14), encoded by NP_bin_1_GM001005.
- ATP + L-Rhamnulose → ADP + H+ + L-Rhamnulose 1-phosphate in the cytosol. Rhamnulokinase (EC 2.7.1.5), encoded by NP_bin_1_GM001241.
- L-Rhamnulose 1-phosphate ⇌ Dihydroxyacetone phosphate + L-Lactaldehyde in the cytosol. Rhamnulose-1-phosphate aldolase (EC 4.1.2.19), no gene assigned.
- Dihydroxyacetone phosphate + H2O → Dihydroxyacetone + Phosphate in the cytosol. Alkaline phosphatase (EC 3.1.3.1, 3.1.3.2), encoded by NP_bin_1_GM001195.
- Dihydroxyacetone + Phosphoenolpyruvate → Dihydroxyacetone phosphate + Pyruvate in the cytosol. Dihydroxyacetone phosphotransferase (EC 2.7.1.121), encoded by NP_bin_1_GM001686.
- H2O + L-Lactaldehyde + NAD+ → 2 H+ + L-Lactate + NADH in the cytosol. Lactaldehyde dehydrogenase (EC 1.2.1.22), encoded by NP_bin_1_GM001129.
- H+ + L-Lactaldehyde + NADH ⇌ (S)-Propane-1,2-diol + NAD+ in the cytosol. Lacaldehyde reductase (S-propane-1,2-diol forming) (EC 1.1.1.77), encoded by NP_bin_1_GM001129.
- H2O + Alpha,alpha'-Trehalose 6-phosphate → D-Glucose 6-phosphate + D-Glucose in the cytosol. Trehalose-6-phosphate hydrolase (EC 3.2.1.122, 3.2.1.93), encoded by NP_bin_1_GM001467.
- FAD + Pentanoyl-CoA ⇌ FADH2 + Pent-2-enoyl-CoA in the cytosol. Acyl-CoA dehydrogenase (pentanoyl-CoA), encoded by NP_bin_1_GM000469.
- D-Xylose ⇌ D-Xylulose in the cytosol. Xylose isomerase (EC 5.3.1.5), encoded by NP_bin_1_GM000811.
- ATP + D-Xylulose → ADP + H+ + D-Xylulose 5-phosphate in the cytosol. Xylulokinase (EC 2.7.1.17), encoded by NP_bin_1_GM000748 or NP_bin_1_GM000809.
- 5-Dehydro-D-gluconate + H+ + NADPH → D-Gluconate + NADP+ in the cytosol. 5-dehydro-D-gluconate reductase (EC 1.1.1.69), encoded by NP_bin_1_GM000307.
- D-Gluconate + NAD+ ⇌ 5-Dehydro-D-gluconate + H+ + NADH in the cytosol. 5-keto-D-gluconate 5-reductase, encoded by NP_bin_1_GM000307.
- ATP + CoA + Propionate (n-C3:0) → ADP + Phosphate + Propanoyl-CoA in the cytosol. Acetate-CoA ligase (ADP-forming) (EC 6.2.1.13), no gene assigned.
- Phosphate + Propanoyl-CoA → CoA + Propanoyl phosphate in the cytosol. Phosphate acetyltransferase (EC 2.3.1.222, 2.3.1.8), no gene assigned.
- ADP + Propanoyl phosphate ⇌ ATP + Propionate (n-C3:0) in the cytosol. Propionate kinase (EC 2.7.2.15), encoded by NP_bin_1_GM001386.
- Glycerol 3-phosphate + H2O → Glycerol + Phosphate in the cytosol. Glycerol-3-phosphatase (EC 3.1.3.2, 3.1.3.21), encoded by NP_bin_1_GM001555.
- ATP + Glycerol → ADP + Glycerol 3-phosphate + H+ in the cytosol. Glycerol kinase (EC 2.7.1.30), encoded by NP_bin_1_GM000060.
- ATP + CoA + Phenylacetic acid → AMP + Phenylacetyl-CoA + Diphosphate in the cytosol. Phenylacetate-CoA ligase (EC 6.2.1.30), encoded by NP_bin_1_GM001704.
- H2O + Phenylacetyl-CoA → CoA + H+ + Phenylacetic acid in the cytosol. Phenylacetyl-CoA thioesterase, no gene assigned.

Genes: NP_bin_1_GM000307, NP_bin_1_GM000135, NP_bin_1_GM001129, NP_bin_1_GM001195, NP_bin_1_GM001611, NP_bin_1_GM000749, NP_bin_1_GM000129, NP_bin_1_GM001686, NP_bin_1_GM001151, NP_bin_1_GM001584, NP_bin_1_GM001528, NP_bin_1_GM001555, NP_bin_1_GM000817, NP_bin_1_GM000818, NP_bin_1_GM001082, NP_bin_1_GM000060, NP_bin_1_GM000127, NP_bin_1_GM000128, NP_bin_1_GM001154, NP_bin_1_GM001620, NP_bin_1_GM000712, NP_bin_1_GM001476, NP_bin_1_GM001134, NP_bin_1_GM001005, NP_bin_1_GM000299, NP_bin_1_GM001687, NP_bin_1_GM000937, NP_bin_1_GM000211, NP_bin_1_GM001466, NP_bin_1_GM001467, NP_bin_1_GM000361, NP_bin_1_GM001704, NP_bin_1_GM000992, NP_bin_1_GM000394, NP_bin_1_GM000663, NP_bin_1_GM001386, NP_bin_1_GM001601, NP_bin_1_GM000748, NP_bin_1_GM000750, NP_bin_1_GM001294, NP_bin_1_GM001241, NP_bin_1_GM001238, NP_bin_1_GM000606, NP_bin_1_GM000469, NP_bin_1_GM000811, NP_bin_1_GM000809

Subsystem: Alternate Carbon Metabolism